One subsystem of Generated by homology with MetaCyc database (JunGeng/Microbiota-D3), a genome-scale metabolic model of Parabacteroides distasonis ATCC 8503: 5 reactions and 9 genes.

1. fumarase;fumarate hydratase;fumarase C;fumarase A;fumarase B, EC 4.2.1.2
   (S)-malate <=> fumarate + H2O  (system)
   Genes: WP_005860810.1 or WP_009274949.1

2. 2-oxoglutarate synthase;2-oxoglutarate:acceptor oxidoreductase;2-oxoglutarate:ferredoxin oxidoreductase, EC 1.2.7.3
   2-oxoglutarate + CoA + 2 Oxidized-ferredoxins <=> CO2 + H+ + 2 Reduced-ferredoxins + succinyl-CoA  (system)
   Genes: FQN59_RS19305 or WP_005856322.1 or WP_005860728.1 or WP_005860730.1

3. malate dehydrogenase;malate dehydrogenase (NAD-linked);malate dehydrogenase (NAD), EC 1.1.1.37
   (S)-malate + NAD+ <=> NADH + oxaloacetate + H+  (system)
   Genes: mdh

4. citrate synthase, EC 2.3.3.16, 2.3.3.1
   acetyl-CoA + oxaloacetate + H2O => citrate + CoA + H+  (system)
   Genes: WP_029257178.1

5. citrate hydro-lyase;citrate dehydratase;citrate hydro-lyase (cis-aconitate-forming);aconitase;aconitate hydratase;Cytoplasmic aconitate hydratase
   citrate <=> cis-aconitate + H2O  (system)
   Genes: WP_011966311.1

Subsystem: TCA cycle V (2-oxoglutarate:ferredoxin oxidoreductase)